Cysteine Metabolism in an organism or community that the file does not name
Subsystem of bin.2.orig (franciscozorrilla/metaGEM), a genome-scale metabolic model of an organism or community that the file does not name. It holds 5 reactions and 5 genes.
The model file names no subsystems; reactions are grouped by the subsystem or pathway that their identifiers have in BiGG, VMH, KEGG or MetaCyc, so a group may be only a fragment of its pathway.

1. Alanyl aminopeptidase (cys-gly) (AMPTASECG), EC 3.4.13.18
   Cys-Gly + H2O -> L-Cysteine + Glycine  (cytosol)
   Genes: NODE_1437_length_2726_cov_2_396481

2. Cysteine synthase  Thiosulfate (AHSERL4), EC 2.5.1.47, 2.5.1.49, 4.2.99.8
   O-Acetyl-L-serine + Reduced thioredoxin + Thiosulfate <-> Acetate + L-Cysteine + H+ + Sulfite + Oxidized thioredoxin  (cytosol)

3. Cysteine desulfurase (CYSDSF)
   L-Cysteine -> L-Alanine + Sulfur  (cytosol)
   Genes: NODE_1437_length_2726_cov_2_396481

4. Sulfate adenyltransferase (SADT2), EC 2.7.7.4
   ATP + GTP + H2O + Sulfate -> Adenosine 5'-phosphosulfate + GDP + Phosphate + Diphosphate  (cytosol)
   Genes: NODE_3828_length_1518_cov_2_107997 or NODE_4335_length_1415_cov_2_105147 or (NODE_3828_length_1518_cov_2_107997 and NODE_8012_length_1025_cov_3_030928)

5. Serine O-acetyltransferase (SERAT), EC 2.3.1.30
   Acetyl-CoA + L-Serine <-> O-Acetyl-L-serine + CoA  (cytosol)
   Genes: NODE_4640_length_1364_cov_2_259740